One subsystem of SGB_006 (petemeng/metagenomics-best-practices), a genome-scale metabolic model of an organism or community that the file does not name: 28 reactions and 10 genes.

reaction | equation | compartment | EC | gene rule | PMID
Adenosine 5'-monophosphate phosphohydrolase | H2O + AMP → Phosphate + Adenosine | cytosol | 3.1.3.5 | SGB_006__k141_29852_4 or SGB_006__k141_33055_8 or SGB_006__k141_48179_4 or SGB_006__k141_5637_1 | -
Adenosine:phosphate alpha-D-ribosyltransferase | Phosphate + Adenosine ⇌ Adenine + Ribose 1-phosphate | cytosol | 2.4.2.1 | SGB_006__k141_15312_1 or SGB_006__k141_18186_2 or SGB_006__k141_27611_4 or SGB_006__k141_57119_2 | -
Deoxyadenosine:orthophosphate ribosyltransferase | Phosphate + Deoxyadenosine ⇌ Adenine + deoxyribose-1-phosphate | cytosol | 2.4.2.1 | SGB_006__k141_15312_1 or SGB_006__k141_18186_2 or SGB_006__k141_27611_4 or SGB_006__k141_57119_2 | -
Deoxyguanosine:orthophosphate ribosyltransferase | Phosphate + Deoxyguanosine ⇌ Guanine + deoxyribose-1-phosphate | cytosol | 2.4.2.2, 2.4.2.4 | SGB_006__k141_15312_1 or SGB_006__k141_18186_2 or SGB_006__k141_27611_4 or SGB_006__k141_27611_6 or SGB_006__k141_57119_2 | -
guanosine:phosphate alpha-D-ribosyltransferase | Phosphate + Guanosine ⇌ Ribose 1-phosphate + Guanine | cytosol | 2.4.2.1 | SGB_006__k141_15312_1 or SGB_006__k141_18186_2 or SGB_006__k141_27611_4 or SGB_006__k141_57119_2 | -
inosine:phosphate alpha-D-ribosyltransferase | Phosphate + Inosine ⇌ Ribose 1-phosphate + HYXN | cytosol | 2.4.2.1 | SGB_006__k141_15312_1 or SGB_006__k141_18186_2 or SGB_006__k141_27611_4 or SGB_006__k141_57119_2 | -
Deoxyinosine:orthophosphate ribosyltransferase | Phosphate + Deoxyinosine ⇌ HYXN + deoxyribose-1-phosphate | cytosol | 2.4.2.2, 2.4.2.4 | SGB_006__k141_15312_1 or SGB_006__k141_18186_2 or SGB_006__k141_27611_4 or SGB_006__k141_27611_6 or SGB_006__k141_57119_2 | -
deoxyuridine:orthophosphate 2-deoxy-D-ribosyltransferase | Phosphate + Deoxyuridine ⇌ Uracil + deoxyribose-1-phosphate | cytosol | 2.4.2.2, 2.4.2.4 | SGB_006__k141_15312_1 or SGB_006__k141_18186_2 or SGB_006__k141_27611_4 or SGB_006__k141_27611_6 or SGB_006__k141_57119_2 | -
purine-nucleoside:phosphate ribosyltransferase | Phosphate + Nebularine ⇌ Ribose 1-phosphate + Purine | cytosol | 2.4.2.1 | SGB_006__k141_15312_1 or SGB_006__k141_18186_2 or SGB_006__k141_27611_4 or SGB_006__k141_57119_2 | -
Cytidine-5'-monophosphate phosphohydrolase | H2O + CMP → Phosphate + Cytidine | cytosol | 3.1.3.5 | SGB_006__k141_29852_4 or SGB_006__k141_33055_8 or SGB_006__k141_48179_4 or SGB_006__k141_5637_1 | -
Uridine 5'-monophosphate phosphohydrolase | H2O + UMP → Phosphate + Uridine | cytosol | 3.1.3.5 | SGB_006__k141_29852_4 or SGB_006__k141_33055_8 or SGB_006__k141_48179_4 or SGB_006__k141_5637_1 | -
Inosine 5'-monophosphate phosphohydrolase | H2O + IMP → Phosphate + Inosine | cytosol | 3.1.3.5 | SGB_006__k141_29852_4 or SGB_006__k141_33055_8 or SGB_006__k141_48179_4 or SGB_006__k141_5637_1 | -
IMP:NAD+ oxidoreductase | H2O + NAD + IMP ⇌ H+ + NADH + XMP | cytosol | 1.1.1.205 | SGB_006__k141_29852_15 | -
Xanthosine 5'-phosphate phosphohydrolase | H2O + XMP → Phosphate + Xanthosine | cytosol | 3.1.3.5 | SGB_006__k141_29852_4 or SGB_006__k141_33055_8 or SGB_006__k141_48179_4 or SGB_006__k141_5637_1 | -
Xanthosine:orthophosphate ribosyltransferase | Phosphate + Xanthosine → Ribose 1-phosphate + XAN | cytosol | 2.4.2.1 | SGB_006__k141_15312_1 or SGB_006__k141_18186_2 or SGB_006__k141_27611_4 or SGB_006__k141_57119_2 | -
Guanosine 5'-monophosphate phosphohydrolase | H2O + GMP → Phosphate + Guanosine | cytosol | 3.1.3.5 | SGB_006__k141_29852_4 or SGB_006__k141_33055_8 or SGB_006__k141_48179_4 or SGB_006__k141_5637_1 | -
Thymidylate 5'-phosphohydrolase | H2O + dTMP → Phosphate + Thymidine | cytosol | 3.1.3.5 | SGB_006__k141_29852_4 or SGB_006__k141_33055_8 or SGB_006__k141_48179_4 or SGB_006__k141_5637_1 | -
2'-Deoxycytidine 5'-monophosphate phosphohydrolase | H2O + dCMP → Phosphate + Deoxycytidine | cytosol | 3.1.3.5 | SGB_006__k141_29852_4 or SGB_006__k141_33055_8 or SGB_006__k141_48179_4 or SGB_006__k141_5637_1 | -
2'-Deoxyguanosine 5'-monophosphate phosphohydrolase | H2O + dGMP → Phosphate + Deoxyguanosine | cytosol | 3.1.3.5 | SGB_006__k141_29852_4 or SGB_006__k141_33055_8 or SGB_006__k141_48179_4 or SGB_006__k141_5637_1 | -
2'-Deoxyadenosine 5'-monophosphate phosphohydrolase | H2O + dAMP → Phosphate + Deoxyadenosine | cytosol | 3.1.3.5 | SGB_006__k141_29852_4 or SGB_006__k141_33055_8 or SGB_006__k141_48179_4 or SGB_006__k141_5637_1 | -
2'-Deoxyuridine 5'-monophosphate phosphohydrolase | H2O + dUMP → Phosphate + Deoxyuridine | cytosol | 3.1.3.5 | SGB_006__k141_29852_4 or SGB_006__k141_33055_8 or SGB_006__k141_48179_4 or SGB_006__k141_5637_1 | -
Nicotinamide ribonucleotide phosphohydrolase | H2O + Nicotinamide ribonucleotide → Phosphate + N-Ribosylnicotinamide | cytosol | 3.1.3.5 | SGB_006__k141_29852_4 or SGB_006__k141_33055_8 or SGB_006__k141_48179_4 or SGB_006__k141_5637_1 | -
N-Ribosylnicotinamide:orthophosphate ribosyltransferase | Phosphate + N-Ribosylnicotinamide → H+ + Ribose 1-phosphate + Nicotinamide | cytosol | 2.4.2.1 | SGB_006__k141_15312_1 or SGB_006__k141_18186_2 or SGB_006__k141_27611_4 or SGB_006__k141_57119_2 | -
Nicotinate D-ribonucleotide phosphohydrolase | H2O + Nicotinate ribonucleotide → Phosphate + Nicotinate D-ribonucleoside | cytosol | 3.1.3.5 | SGB_006__k141_29852_4 or SGB_006__k141_33055_8 or SGB_006__k141_48179_4 or SGB_006__k141_5637_1 | -
Nicotinate D-ribonucleoside:orthophosphate ribosyltransferase | Phosphate + Nicotinate D-ribonucleoside → H+ + Ribose 1-phosphate + Niacin | cytosol | 2.4.2.1 | SGB_006__k141_15312_1 or SGB_006__k141_18186_2 or SGB_006__k141_27611_4 or SGB_006__k141_57119_2 | -
5'-ribonucleotide phosphohydrolase | H2O + 5'-Ribonucleotide → Phosphate + H+ + Ribonucleoside | cytosol | 3.1.3.5 | SGB_006__k141_29852_4 or SGB_006__k141_33055_8 or SGB_006__k141_48179_4 or SGB_006__k141_5637_1 | -
5'-nucleotidase (dIMP) | H2O + dIMP → Phosphate + Deoxyinosine | cytosol | 3.1.3.5 | SGB_006__k141_29852_4 or SGB_006__k141_33055_8 or SGB_006__k141_48179_4 or SGB_006__k141_5637_1 | -
6-thioinosine 5'-monophosphate:NAD+ oxidoreductase | H2O + NAD + 6-Thioinosine 5'-monophosphate ⇌ H+ + NADH + 6-Thioxanthine 5'-monophosphate | cytosol | 1.1.1.205 | SGB_006__k141_29852_15 | -

Genes: SGB_006__k141_29852_4, SGB_006__k141_33055_8, SGB_006__k141_48179_4, SGB_006__k141_5637_1, SGB_006__k141_29852_15, SGB_006__k141_15312_1, SGB_006__k141_18186_2, SGB_006__k141_27611_4, SGB_006__k141_57119_2, SGB_006__k141_27611_6

Subsystem: inosine 5'-phosphate degradation